GCA_000828055.2 (dienerlab/2026_strain_course): fatty acid salvage
Organism: an organism or community that the file does not name
91 reactions and 18 genes.

1. Succinyl-CoA:acetyl-CoA C-acyltransferase, EC 2.3.1.16, 2.3.1.9
   CoA + 3-Oxoadipyl-CoA → Acetyl-CoA + Succinyl-CoA  (cytosol)
   Genes: CP010523_2_1381 or CP010523_2_2150 or CP010523_2_2710 or CP010523_2_2763 or CP010523_2_2782 or CP010523_2_4885 or CP010523_2_843

2. acetyl-CoA:propanoyl-CoA 2-C-acetyltransferase, EC 2.3.1.16, 2.3.1.9
   Acetyl-CoA + Propionyl-CoA ⇌ CoA + 2-Methylacetoacetyl-CoA  (cytosol)
   Genes: CP010523_2_1381 or CP010523_2_2150 or CP010523_2_2710 or CP010523_2_2763 or CP010523_2_2782 or CP010523_2_4885 or CP010523_2_843

3. butanoyl-CoA:acetyl-CoA C-butanoyltransferase, EC 2.3.1.16, 2.3.1.9
   Acetyl-CoA + Butyryl-CoA ⇌ CoA + 3-Oxohexanoyl-CoA  (cytosol)
   Genes: CP010523_2_1381 or CP010523_2_2150 or CP010523_2_2710 or CP010523_2_2763 or CP010523_2_2782 or CP010523_2_4885 or CP010523_2_843

4. (S)-Hydroxyhexanoyl-CoA:NAD+ oxidoreductase, EC 1.1.1.35
   NAD + (S)-Hydroxyhexanoyl-CoA ⇌ H+ + NADH + 3-Oxohexanoyl-CoA  (cytosol)
   Genes: CP010523_2_1382 or CP010523_2_2784 or CP010523_2_4884

5. Octanoyl-CoA:acetyl-CoA C-acyltransferase, EC 2.3.1.16, 2.3.1.9
   Acetyl-CoA + Octanoyl-CoA ⇌ CoA + 3-Oxodecanoyl-CoA  (cytosol)
   Genes: CP010523_2_1381 or CP010523_2_2150 or CP010523_2_2710 or CP010523_2_2763 or CP010523_2_2782 or CP010523_2_4885 or CP010523_2_843

6. (S)-Hydroxydecanoyl-CoA:NAD+ oxidoreductase, EC 1.1.1.35
   NAD + (S)-Hydroxydecanoyl-CoA ⇌ H+ + NADH + 3-Oxodecanoyl-CoA  (cytosol)
   Genes: CP010523_2_1382 or CP010523_2_2784 or CP010523_2_4884

7. myristoyl-CoA:acetylCoA C-myristoyltransferase, EC 2.3.1.16, 2.3.1.9
   Acetyl-CoA + Myristoyl-CoA ⇌ CoA + 3-Oxopalmitoyl-CoA  (cytosol)
   Genes: CP010523_2_1381 or CP010523_2_2150 or CP010523_2_2710 or CP010523_2_2763 or CP010523_2_2782 or CP010523_2_4885 or CP010523_2_843

8. (S)-3-Hydroxyhexadecanoyl-CoA:NAD+ oxidoreductase, EC 1.1.1.35
   NAD + (S)-3-Hydroxyhexadecanoyl-CoA ⇌ H+ + NADH + 3-Oxopalmitoyl-CoA  (cytosol)
   Genes: CP010523_2_1382 or CP010523_2_2784 or CP010523_2_4884

9. Decanoyl-CoA:acetyl-CoA C-acyltransferase, EC 2.3.1.16, 2.3.1.9
   Acetyl-CoA + Decanoyl-CoA ⇌ CoA + 3-Oxododecanoyl-CoA  (cytosol)
   Genes: CP010523_2_1381 or CP010523_2_2150 or CP010523_2_2710 or CP010523_2_2763 or CP010523_2_2782 or CP010523_2_4885 or CP010523_2_843

10. (S)-3-Hydroxydodecanoyl-CoA:NAD+ oxidoreductase, EC 1.1.1.35
   NAD + (S)-3-Hydroxydodecanoyl-CoA ⇌ H+ + NADH + 3-Oxododecanoyl-CoA  (cytosol)
   Genes: CP010523_2_1382 or CP010523_2_2784 or CP010523_2_4884

11. Hexanoyl-CoA:acetyl-CoA C-acyltransferase, EC 2.3.1.16, 2.3.1.9
   Acetyl-CoA + Hexanoyl-CoA ⇌ CoA + 3-Oxooctanoyl-CoA  (cytosol)
   Genes: CP010523_2_1381 or CP010523_2_2150 or CP010523_2_2710 or CP010523_2_2763 or CP010523_2_2782 or CP010523_2_4885 or CP010523_2_843

12. (S)-Hydroxyoctanoyl-CoA:NAD+ oxidoreductase, EC 1.1.1.35
   NAD + (S)-Hydroxyoctanoyl-CoA ⇌ H+ + NADH + 3-Oxooctanoyl-CoA  (cytosol)
   Genes: CP010523_2_1382 or CP010523_2_2784 or CP010523_2_4884

13. rxn03796, EC 2.3.1.16, 2.3.1.9
   CoA + Benzoyl acetyl-CoA ⇌ H+ + Acetyl-CoA + Benzoyl-CoA  (cytosol)
   Genes: CP010523_2_1381 or CP010523_2_2150 or CP010523_2_2710 or CP010523_2_2763 or CP010523_2_2782 or CP010523_2_4885 or CP010523_2_843

14. Acyl-CoA:acetyl-CoA C-acyltransferase, EC 2.3.1.16, 2.3.1.9
   Acetyl-CoA + Acyl-CoA ⇌ CoA + 3-Oxoacyl-CoA  (cytosol)
   Genes: CP010523_2_1381 or CP010523_2_2150 or CP010523_2_2710 or CP010523_2_2763 or CP010523_2_2782 or CP010523_2_4885 or CP010523_2_843

15. (3S)-3-Hydroxyacyl-CoA:NAD+ oxidoreductase, EC 1.1.1.35
   NAD + (S)-3-Hydroxyacyl-CoA ⇌ H+ + NADH + 3-Oxoacyl-CoA  (cytosol)
   Genes: CP010523_2_1382 or CP010523_2_2784 or CP010523_2_4884

16. Lauroyl-CoA:acetyl-CoA C-acyltransferase, EC 2.3.1.16, 2.3.1.9
   Acetyl-CoA + Lauroyl-CoA ⇌ CoA + 3-Oxotetradecanoyl-CoA  (cytosol)
   Genes: CP010523_2_1381 or CP010523_2_2150 or CP010523_2_2710 or CP010523_2_2763 or CP010523_2_2782 or CP010523_2_4885 or CP010523_2_843

17. (S)-3-Hydroxytetradecanoyl-CoA:NAD+ oxidoreductase, EC 1.1.1.35
   H+ + NADH + 3-Oxotetradecanoyl-CoA → NAD + (S)-3-Hydroxytetradecanoyl-CoA  (cytosol)
   Genes: CP010523_2_1382 or CP010523_2_2784 or CP010523_2_4884

18. (S)-3-Hydroxytetradecanoyl-CoA hydro-lyase, EC 4.2.1.17
   (S)-3-Hydroxytetradecanoyl-CoA ⇌ H2O + (2E)-Tetradecenoyl-CoA  (cytosol)
   Genes: CP010523_2_1382 or CP010523_2_2785 or CP010523_2_2786 or CP010523_2_4884

19. Tetradecanoyl-CoA:(acceptor) 2,3-oxidoreductase, EC 1.3.8.7
   H+ + FAD + Myristoyl-CoA ⇌ FADH2 + (2E)-Tetradecenoyl-CoA  (cytosol)
   Genes: CP010523_2_4144

20. rxn07681, EC 2.3.1.16, 2.3.1.9
   Acetyl-CoA + OPC6-CoA ⇌ CoA + 3-Oxo-OPC8-CoA  (cytosol)
   Genes: CP010523_2_1381 or CP010523_2_2150 or CP010523_2_2710 or CP010523_2_2763 or CP010523_2_2782 or CP010523_2_4885 or CP010523_2_843

21. rxn07680, EC 1.1.1.35
   NAD + 3-Hydroxy-OPC8-CoA ⇌ H+ + NADH + 3-Oxo-OPC8-CoA  (cytosol)
   Genes: CP010523_2_1382 or CP010523_2_2784 or CP010523_2_4884

22. rxn07685, EC 2.3.1.16, 2.3.1.9
   Acetyl-CoA + OPC4-CoA ⇌ CoA + 3-Oxo-OPC6-CoA  (cytosol)
   Genes: CP010523_2_1381 or CP010523_2_2150 or CP010523_2_2710 or CP010523_2_2763 or CP010523_2_2782 or CP010523_2_4885 or CP010523_2_843

23. rxn07684, EC 1.1.1.35
   NAD + 3-Hydroxy-OPC6-CoA ⇌ H+ + NADH + 3-Oxo-OPC6-CoA  (cytosol)
   Genes: CP010523_2_1382 or CP010523_2_2784 or CP010523_2_4884

24. rxn07689, EC 2.3.1.16, 2.3.1.9
   Acetyl-CoA + (+)-7-Isojasmonic acid CoA ⇌ CoA + 3-Oxo-OPC4-CoA  (cytosol)
   Genes: CP010523_2_1381 or CP010523_2_2150 or CP010523_2_2710 or CP010523_2_2763 or CP010523_2_2782 or CP010523_2_4885 or CP010523_2_843

25. rxn07688, EC 1.1.1.35
   NAD + 3-Hydroxy-OPC4-CoA ⇌ H+ + NADH + 3-Oxo-OPC4-CoA  (cytosol)
   Genes: CP010523_2_1382 or CP010523_2_2784 or CP010523_2_4884

26. rxn07727, EC 2.3.1.16, 2.3.1.9
   Acetyl-CoA + (4Z,7Z,10Z,13Z,16Z,19Z)-Docosahexaenoyl-CoA ⇌ CoA + (6Z,9Z,12Z,15Z,18Z,21Z)-3-Oxotetracosahexa-6,9,12,15,18,21-enoyl-CoA  (cytosol)
   Genes: CP010523_2_1381 or CP010523_2_2150 or CP010523_2_2710 or CP010523_2_2763 or CP010523_2_2782 or CP010523_2_4885 or CP010523_2_843

27. rxn07743, EC 2.3.1.16, 2.3.1.9
   Acetyl-CoA + (4Z,7Z,10Z,13Z,16Z)-Docosapentaenoyl-CoA ⇌ CoA + (6Z,9Z,12Z,15Z,18Z)-3-Oxotetracosapenta-6,9,12,15,18-enoyl-CoA  (cytosol)
   Genes: CP010523_2_1381 or CP010523_2_2150 or CP010523_2_2710 or CP010523_2_2763 or CP010523_2_2782 or CP010523_2_4885 or CP010523_2_843

28. 7-methyl-3-oxo-6-octenoyl-CoA:acetyl-CoA C-acyltransferase, EC 2.3.1.16, 2.3.1.9
   CoA + 7-Methyl-3-oxo-6-octenoyl-CoA ⇌ Acetyl-CoA + 5-Methylhex-4-enoyl-CoA  (cytosol)
   Genes: CP010523_2_1381 or CP010523_2_2150 or CP010523_2_2710 or CP010523_2_2763 or CP010523_2_2782 or CP010523_2_4885 or CP010523_2_843

29. 3-methylcrotonyl-CoA:acetyl-CoA C-acyltransferase, EC 2.3.1.16, 2.3.1.9
   CoA + 5-Methyl-3-oxo-4-hexenoyl-CoA ⇌ H+ + Acetyl-CoA + Dimethylacryloyl-CoA  (cytosol)
   Genes: CP010523_2_1381 or CP010523_2_2150 or CP010523_2_2710 or CP010523_2_2763 or CP010523_2_2782 or CP010523_2_4885 or CP010523_2_843

30. Butanoate:CoA ligase (AMP-forming), EC 6.2.1.2, 6.2.1.3
   ATP + CoA + Butyrate → PPi + H+ + AMP + Butyryl-CoA  (cytosol)
   Genes: CP010523_2_1863 or CP010523_2_3248

31. Palmitate:CoA ligase (AMP-forming), EC 6.2.1.2, 6.2.1.3
   ATP + CoA + Palmitate → PPi + H+ + AMP + Palmitoyl-CoA  (cytosol)
   Genes: CP010523_2_1863 or CP010523_2_3248

32. Palmitoyl-CoA:oxygen 2-oxidoreductase, EC 1.3.8.7
   H+ + FAD + Palmitoyl-CoA → FADH2 + (2E)-Hexadecenoyl-CoA  (cytosol)
   Genes: CP010523_2_4144

33. (S)-3-Hydroxyhexadecanoyl-CoA hydro-lyase, EC 4.2.1.17
   (S)-3-Hydroxyhexadecanoyl-CoA ⇌ H2O + (2E)-Hexadecenoyl-CoA  (cytosol)
   Genes: CP010523_2_1382 or CP010523_2_2785 or CP010523_2_2786 or CP010523_2_4884

34. (S)-3-Hydroxybutanoyl-CoA:NAD+ oxidoreductase, EC 1.1.1.35
   NAD + (S)-3-Hydroxybutyryl-CoA ⇌ H+ + NADH + Acetoacetyl-CoA  (cytosol)
   Genes: CP010523_2_1382 or CP010523_2_2784 or CP010523_2_4884

35. 3-Methylbutanoyl-CoA:(acceptor) 2,3-oxidoreductase, EC 1.3.8.7
   H+ + FAD + Isovaleryl-CoA → FADH2 + Dimethylacryloyl-CoA  (cytosol)
   Genes: CP010523_2_2197 or CP010523_2_4106 or CP010523_2_4664

36. (S)-3-Hydroxydodecanoyl-CoA hydro-lyase, EC 4.2.1.17
   (S)-3-Hydroxydodecanoyl-CoA ⇌ H2O + (2E)-Dodecenoyl-CoA  (cytosol)
   Genes: CP010523_2_1382 or CP010523_2_2785 or CP010523_2_2786 or CP010523_2_4884

37. Lauroyl-CoA:(acceptor) 2,3-oxidoreductase, EC 1.3.8.7
   H+ + FAD + Lauroyl-CoA ⇌ FADH2 + (2E)-Dodecenoyl-CoA  (cytosol)
   Genes: CP010523_2_4144

38. (S)-Hydroxydecanoyl-CoA hydro-lyase, EC 4.2.1.17
   (S)-Hydroxydecanoyl-CoA ⇌ H2O + (2E)-Decenoyl-CoA  (cytosol)
   Genes: CP010523_2_1382 or CP010523_2_2785 or CP010523_2_2786 or CP010523_2_4884

39. Decanoyl-CoA:(acceptor) 2,3-oxidoreductase, EC 1.3.8.7
   H+ + FAD + Decanoyl-CoA ⇌ FADH2 + (2E)-Decenoyl-CoA  (cytosol)
   Genes: CP010523_2_4144

40. (S)-Hydroxyoctanoyl-CoA hydro-lyase, EC 4.2.1.17
   (S)-Hydroxyoctanoyl-CoA ⇌ H2O + (2E)-Octenoyl-CoA  (cytosol)
   Genes: CP010523_2_1382 or CP010523_2_2785 or CP010523_2_2786 or CP010523_2_4884

41. Octanoyl-CoA:oxygen 2-oxidoreductase, EC 1.3.8.7
   H+ + FAD + Octanoyl-CoA ⇌ FADH2 + (2E)-Octenoyl-CoA  (cytosol)
   Genes: CP010523_2_4144

42. (S)-Hydroxyhexanoyl-CoA hydro-lyase, EC 4.2.1.17
   (S)-Hydroxyhexanoyl-CoA ⇌ H2O + (2E)-Hexenoyl-CoA  (cytosol)
   Genes: CP010523_2_1382 or CP010523_2_2785 or CP010523_2_2786 or CP010523_2_4884

43. Hexanoyl-CoA:(acceptor) 2,3-oxidoreductase, EC 1.3.8.7
   H+ + FAD + Hexanoyl-CoA ⇌ FADH2 + (2E)-Hexenoyl-CoA  (cytosol)

44. 3alpha,7alpha,24-trihydroxy-5beta-cholestanoyl-CoA:NAD+ oxidoreductase, EC 1.1.1.35
   NAD + 3alpha,7alpha,24-Trihydroxy-5beta-cholestanoyl-CoA ⇌ H+ + NADH + 3alpha,7alpha-Dihydroxy-5beta-24-oxocholestanoyl-CoA  (cytosol)
   Genes: CP010523_2_1382 or CP010523_2_2784 or CP010523_2_4884

45. acetyl-CoA C-acyltransferase, putative / 3-ketoacyl-CoA thiolase, putative, EC 2.3.1.16, 2.3.1.9
   CoA + 3alpha,7alpha-Dihydroxy-5beta-24-oxocholestanoyl-CoA → Propionyl-CoA + Chenodeoxyglycocholoyl-CoA  (cytosol)
   Genes: CP010523_2_1381 or CP010523_2_2150 or CP010523_2_2710 or CP010523_2_2763 or CP010523_2_2782 or CP010523_2_4885 or CP010523_2_843

46. Propanoyl-CoA:(acceptor) 2,3-oxidoreductase, EC 1.3.8.7
   2 H+ + FAD + Propionyl-CoA → Acrylyl-CoA + FADH2  (cytosol)

47. Propanoyl-CoA:(acceptor) 2,3-oxidoreductase, EC 1.3.8.7
   2 H+ + Propionyl-CoA + Electron-transferring flavoprotein → Acrylyl-CoA + Reduced electron-transferring flavoprotein  (cytosol)
   Genes: CP010523_2_4144

48. 3alpha,7alpha,12alpha,24-tetrahydroxy-5beta-cholestanoyl-CoA:NAD+ oxidoreductase, EC 1.1.1.35
   NAD + 3alpha,7alpha,12alpha,24-Tetrahydroxy-5beta-cholestanoyl-CoA ⇌ H+ + NADH + 3alpha,7alpha,12alpha-Trihydroxy-5beta-24-oxocholestanoyl-CoA  (cytosol)
   Genes: CP010523_2_1382 or CP010523_2_2784 or CP010523_2_4884

49. 3alpha,7alpha,12alpha,24-tetrahydroxy-5beta-cholestanoyl-CoA:NAD+ oxidoreductase, EC 1.1.1.35
   NAD + (24R,25R)-3alpha,7alpha,12alpha,24-Tetrahydroxy-5beta-cholestan-26- oyl-CoA ⇌ H+ + NADH + 3alpha,7alpha,12alpha-Trihydroxy-5beta-24-oxocholestanoyl-CoA  (cytosol)
   Genes: CP010523_2_1382 or CP010523_2_2784 or CP010523_2_4884

50. (3S)-3-Hydroxyacyl-CoA:NAD+ oxidoreductase, EC 1.1.1.35
   NAD + (Hydroxymethylphenyl)succinyl-CoA ⇌ H+ + NADH + Benzoylsuccinyl-CoA  (cytosol)
   Genes: CP010523_2_1382 or CP010523_2_2784 or CP010523_2_4884

51. (S)-3-hydroxyacyl-CoA:NAD+ oxidoreductase, EC 1.1.1.35
   H+ + NADH + 3-Oxoadipyl-CoA → NAD + (3S)-3-Hydroxyadipyl-CoA  (cytosol)
   Genes: CP010523_2_1382 or CP010523_2_2784 or CP010523_2_4884

52. FACOAL140(ISO), EC 6.2.1.2, 6.2.1.3
   ATP + CoA + fa1 → PPi + AMP + fa1coa  (cytosol)
   Genes: CP010523_2_1863 or CP010523_2_3248

53. FACOAL150(anteiso), EC 6.2.1.2, 6.2.1.3
   ATP + CoA + fa4 → PPi + AMP + fa4coa  (cytosol)
   Genes: CP010523_2_1863 or CP010523_2_3248

54. FACOAL150(ISO), EC 6.2.1.2, 6.2.1.3
   ATP + CoA + fa3 → PPi + AMP + fa3coa  (cytosol)
   Genes: CP010523_2_1863 or CP010523_2_3248

55. FACOAL160(ISO), EC 6.2.1.2, 6.2.1.3
   ATP + CoA + fa6 → PPi + AMP + fa6coa  (cytosol)
   Genes: CP010523_2_1863 or CP010523_2_3248

56. FACOAL170(anteiso), EC 6.2.1.2, 6.2.1.3
   ATP + CoA + fa12 → PPi + AMP + fa12coa  (cytosol)
   Genes: CP010523_2_1863 or CP010523_2_3248

57. FACOAL170(ISO), EC 6.2.1.2, 6.2.1.3
   ATP + CoA + fa11 → PPi + AMP + fa11coa  (cytosol)
   Genes: CP010523_2_1863 or CP010523_2_3248

58. acyl-coenzyme A ligase, EC 6.2.1.2, 6.2.1.3
   ATP + CoA + Myristic acid → PPi + H+ + AMP + Myristoyl-CoA  (cytosol)
   Genes: CP010523_2_1863 or CP010523_2_3248

59. (3S)-3-Hydroxyacyl-CoA hydro-lyase, EC 4.2.1.17
   (S)-3-Hydroxyacyl-CoA ⇌ H2O + trans-2-Enoyl-CoA  (cytosol)
   Genes: CP010523_2_1382 or CP010523_2_2785 or CP010523_2_2786 or CP010523_2_4884

60. rxn07679, EC 4.2.1.17
   3-Hydroxy-OPC8-CoA ⇌ H2O + trans-2-Enoyl-OPC8-CoA  (cytosol)
   Genes: CP010523_2_1382 or CP010523_2_2785 or CP010523_2_2786 or CP010523_2_4884

61. rxn07683, EC 4.2.1.17
   3-Hydroxy-OPC6-CoA ⇌ H2O + trans-2-Enoyl-OPC6-CoA  (cytosol)
   Genes: CP010523_2_1382 or CP010523_2_2785 or CP010523_2_2786 or CP010523_2_4884

62. rxn07687, EC 4.2.1.17
   3-Hydroxy-OPC4-CoA ⇌ H2O + trans-2-Enoyl-OPC4-CoA  (cytosol)
   Genes: CP010523_2_1382 or CP010523_2_2785 or CP010523_2_2786 or CP010523_2_4884

63. 3-hydroxy-5-methylhex-4-enoyl-CoA:NAD+ oxidoreductase, EC 1.1.1.35
   NAD + 3-Hydroxy-5-methylhex-4-enoyl-CoA ⇌ H+ + NADH + 5-Methyl-3-oxo-4-hexenoyl-CoA  (cytosol)
   Genes: CP010523_2_1382 or CP010523_2_2784 or CP010523_2_4884

64. fatty-acid-CoA ligase (decanoate transport via vectoral Co-A coupling), EC 6.2.1.2, 6.2.1.3
   ATP [cytosol] + CoA [cytosol] + H+ [extracellular space] + Decanoate [extracellular space] → PPi [cytosol] + 2 H+ [cytosol] + AMP [cytosol] + Decanoyl-CoA [cytosol]
   Genes: CP010523_2_1863 or CP010523_2_3248

65. fatty-acid-CoA ligase (dodecanoate transport via vectoral Co-A coupling), EC 6.2.1.2, 6.2.1.3
   ATP [cytosol] + CoA [cytosol] + H+ [extracellular space] + ddca [extracellular space] → PPi [cytosol] + 2 H+ [cytosol] + AMP [cytosol] + Lauroyl-CoA [cytosol]
   Genes: CP010523_2_1863 or CP010523_2_3248

66. fatty-acid-CoA ligase (tetradecanoate transport via vectoral Co-A coupling), EC 6.2.1.2, 6.2.1.3
   ATP [cytosol] + CoA [cytosol] + H+ [extracellular space] + Myristic acid [extracellular space] → PPi [cytosol] + 2 H+ [cytosol] + AMP [cytosol] + Myristoyl-CoA [cytosol]
   Genes: CP010523_2_1863 or CP010523_2_3248

67. fatty-acid-CoA ligase (tetradecenoate transport via vectoral Co-A coupling), EC 6.2.1.2, 6.2.1.3
   ATP [cytosol] + CoA [cytosol] + H+ [extracellular space] + tetradecenoate [extracellular space] → PPi [cytosol] + H+ [cytosol] + AMP [cytosol] + Tetradecenoyl-CoA [cytosol]
   Genes: CP010523_2_1863 or CP010523_2_3248

68. fatty-acid-CoA ligase (hexadecanoate transport via vectoral Co-A coupling), EC 6.2.1.2, 6.2.1.3
   ATP [cytosol] + CoA [cytosol] + H+ [extracellular space] + Palmitate [extracellular space] → PPi [cytosol] + 2 H+ [cytosol] + AMP [cytosol] + Palmitoyl-CoA [cytosol]
   Genes: CP010523_2_1863 or CP010523_2_3248

69. fatty-acid-CoA ligase (hexadecenoate transport via vectoral Co-A coupling), EC 6.2.1.2, 6.2.1.3
   ATP [cytosol] + CoA [cytosol] + H+ [extracellular space] + hexadecenoate [extracellular space] → PPi [cytosol] + H+ [cytosol] + AMP [cytosol] + Hexadecenoyl-CoA [cytosol]
   Genes: CP010523_2_1863 or CP010523_2_3248

70. fatty-acid-CoA ligase (octadecanoate transport via vectoral Co-A coupling), EC 6.2.1.2, 6.2.1.3
   ATP [cytosol] + CoA [cytosol] + H+ [extracellular space] + ocdca [extracellular space] → PPi [cytosol] + 2 H+ [cytosol] + AMP [cytosol] + strcoa [cytosol]
   Genes: CP010523_2_1863 or CP010523_2_3248

71. acyl-CoA dehydrogenase (octadecanoyl-CoA), EC 1.3.8.7
   2 H+ + FAD + strcoa → FADH2 + (2E)-Octadecenoyl-CoA  (cytosol)
   Genes: CP010523_2_4144

72. fatty-acid-CoA ligase (octadecenoate transport via vectoral Co-A coupling), EC 6.2.1.2, 6.2.1.3
   ATP [cytosol] + CoA [cytosol] + H+ [extracellular space] + octadecenoate [extracellular space] → PPi [cytosol] + H+ [cytosol] + AMP [cytosol] + Octadecenoyl-CoA [cytosol]
   Genes: CP010523_2_1863 or CP010523_2_3248

73. fatty-acid-CoA ligase (hexanoate transport via vectoral Co-A coupling), EC 6.2.1.2, 6.2.1.3
   ATP [cytosol] + CoA [cytosol] + H+ [extracellular space] + Hexanoate [extracellular space] → PPi [cytosol] + 2 H+ [cytosol] + AMP [cytosol] + Hexanoyl-CoA [cytosol]
   Genes: CP010523_2_1863 or CP010523_2_3248

74. fatty-acid-CoA ligase (octanoate transport via vectoral Co-A coupling), EC 6.2.1.2, 6.2.1.3
   ATP [cytosol] + CoA [cytosol] + H+ [extracellular space] + octanoate [extracellular space] → PPi [cytosol] + 2 H+ [cytosol] + AMP [cytosol] + Octanoyl-CoA [cytosol]
   Genes: CP010523_2_1863 or CP010523_2_3248

75. 3-hydroxyacyl-CoA dehydrogenase (3-oxooctadecanoyl-CoA), EC 1.1.1.35
   NAD + (S)-3-Hydroxyoctadecanoyl-CoA → H+ + NADH + 3-Oxostearoyl-CoA  (cytosol)
   Genes: CP010523_2_1382 or CP010523_2_2784 or CP010523_2_4884

76. 3-ketoacyl-CoA thiolase, EC 2.3.1.16, 2.3.1.9
   CoA + 3-Oxostearoyl-CoA → H+ + Acetyl-CoA + Palmitoyl-CoA  (cytosol)
   Genes: CP010523_2_1381 or CP010523_2_2150 or CP010523_2_2710 or CP010523_2_2763 or CP010523_2_2782 or CP010523_2_4885 or CP010523_2_843

77. octanoyl-CoA ligase, EC 6.2.1.2, 6.2.1.3
   ATP + CoA + octanoate → PPi + H+ + AMP + Octanoyl-CoA  (cytosol)
   Genes: CP010523_2_1863 or CP010523_2_3248

78. fatty-acid--CoA ligase (octadecynoate), EC 6.2.1.2, 6.2.1.3
   ATP + CoA + octadecynoate → PPi + AMP + Octadecynoyl-CoA  (cytosol)
   Genes: CP010523_2_1863 or CP010523_2_3248

79. acyl-coenzyme A ligase, EC 6.2.1.2, 6.2.1.3
   ATP + CoA + ocdca → PPi + H+ + AMP + strcoa  (cytosol)
   Genes: CP010523_2_1863 or CP010523_2_3248

80. acyl-coenzyme A ligase, EC 6.2.1.2, 6.2.1.3
   ATP + CoA + ddca → PPi + H+ + AMP + Lauroyl-CoA  (cytosol)
   Genes: CP010523_2_1863 or CP010523_2_3248

81. fatty-acid--CoA ligase (decanoate), peroxisomal, EC 6.2.1.2, 6.2.1.3
   ATP + CoA + Decanoate → PPi + H+ + AMP + Decanoyl-CoA  (cytosol)
   Genes: CP010523_2_1863 or CP010523_2_3248

82. fatty-acid--CoA ligase (Iso-C16:1), EC 6.2.1.2, 6.2.1.3
   ATP + CoA + Fatty acid (Iso-C16:1) ⇌ PPi + H+ + AMP + Iso-C16:1 CoA  (cytosol)
   Genes: CP010523_2_1863 or CP010523_2_3248

83. fatty-acid--CoA ligase (anteiso-C17:1), EC 6.2.1.2, 6.2.1.3
   ATP + CoA + Fatty acid (Anteiso-C17:1) ⇌ PPi + H+ + AMP + Anteiso-C17:1 CoA  (cytosol)
   Genes: CP010523_2_1863 or CP010523_2_3248

84. fatty-acid--CoA ligase (Iso-C17:1), EC 6.2.1.2, 6.2.1.3
   ATP + CoA + Fatty acid (Iso-C17:1) ⇌ PPi + H+ + AMP + Iso-C17:1 CoA  (cytosol)
   Genes: CP010523_2_1863 or CP010523_2_3248

85. fatty-acid--CoA ligase (Iso-C14:0), EC 6.2.1.2, 6.2.1.3
   ATP + CoA + fa1 → PPi + AMP + Iso-C14:0 CoA  (cytosol)
   Genes: CP010523_2_1863 or CP010523_2_3248

86. fatty-acid--CoA ligase (anteiso-C15:0), EC 6.2.1.2, 6.2.1.3
   ATP + CoA + fa4 → PPi + AMP + Anteiso-C15:0 CoA  (cytosol)
   Genes: CP010523_2_1863 or CP010523_2_3248

87. fatty-acid--CoA ligase (Iso-C15:0), EC 6.2.1.2, 6.2.1.3
   ATP + CoA + fa3 → PPi + AMP + Iso-C15:0 CoA  (cytosol)
   Genes: CP010523_2_1863 or CP010523_2_3248

88. fatty-acid--CoA ligase (Iso-C16:0), EC 6.2.1.2, 6.2.1.3
   ATP + CoA + fa6 → PPi + AMP + Iso-C16:0 CoA  (cytosol)
   Genes: CP010523_2_1863 or CP010523_2_3248

89. fatty-acid--CoA ligase (Iso-C17:0), EC 6.2.1.2, 6.2.1.3
   ATP + CoA + fa11 → PPi + AMP + Iso-C17:0 CoA  (cytosol)
   Genes: CP010523_2_1863 or CP010523_2_3248

90. acyl coa transferase (c18:1(c9)), EC 6.2.1.2, 6.2.1.3
   ATP + CoA + Oleate → PPi + H+ + AMP + cis-octadec-9-enoyl-coa  (cytosol)
   Genes: CP010523_2_1863 or CP010523_2_3248

91. 3-Hydroxy-2-methylpropanoate:NAD+ oxidoreductase, EC 1.1.1.35
   NAD + (2R)-3-hydroxy-2-methylpropanoate ⇌ H+ + NADH + (2S)-2-methyl-3-oxopropanoate  (cytosol)
   Genes: CP010523_2_1382 or CP010523_2_2784 or CP010523_2_4884